One subsystem of Lactobacillus plantarum strain A3 (Tjmoutinho/Lactobacillus), a genome-scale metabolic model of Lactiplantibacillus plantarum: 111 reactions and 134 genes.
The model file names no subsystems; reactions are grouped by the subsystem or pathway that their identifiers have in BiGG, VMH, KEGG or MetaCyc, so a group may be only a fragment of its pathway.

1. hydrogenase (ubiquinone-8: 2 protons), EC 1.18.99.1
   2 H+ [cytosol] + H2 [cytosol] + Ubiquinone-8 [cytosol] => 2 H+ [extracellular] + Ubiquinol-8 [cytosol]
   Genes: 1590_._339_._peg_._868

2. L-methionine R-oxide transport via ABC system
   H2O [cytosol] + ATP [cytosol] + L-methionine R-oxide [extracellular] => ADP [cytosol] + Phosphate [cytosol] + H+ [cytosol] + L-methionine R-oxide [cytosol]
   Genes: (1590_._339_._peg_._1076 or 1590_._339_._peg_._1411 or 1590_._339_._peg_._2340 or 1590_._339_._peg_._378) and (1590_._339_._peg_._1078 or 1590_._339_._peg_._1410 or 1590_._339_._peg_._2341 or 1590_._339_._peg_._377)

3. Lead (Pb+2) ABC transporter
   H2O [cytosol] + ATP [cytosol] + Pb [cytosol] => ADP [cytosol] + Phosphate [cytosol] + H+ [cytosol] + Pb [extracellular]
   Genes: 1590_._339_._peg_._1129 or 1590_._339_._peg_._1158 or 1590_._339_._peg_._2033

4. glycine transport in/out via proton symport, EC 2.A.3.1.-
   Glycine [extracellular] + H+ [extracellular] <=> Glycine [cytosol] + H+ [cytosol]
   Genes: 1590_._339_._peg_._1138 or 1590_._339_._peg_._2246 or 1590_._339_._peg_._435

5. oligopeptide-transporting ATPase, EC 3.6.3.23, 3.A.1.5.-
   H2O [cytosol] + ATP [cytosol] + L-alanylglycine [extracellular] => ADP [cytosol] + Phosphate [cytosol] + H+ [cytosol] + L-alanylglycine [cytosol]
   Genes: (1590_._339_._peg_._1307 or 1590_._339_._peg_._2224) or (1590_._339_._peg_._1305 or 1590_._339_._peg_._2226) or (1590_._339_._peg_._1306 or 1590_._339_._peg_._2225) or (1590_._339_._peg_._1303 or 1590_._339_._peg_._1680 or 1590_._339_._peg_._1701 or 1590_._339_._peg_._1766 or 1590_._339_._peg_._1857 or 1590_._339_._peg_._1858 or 1590_._339_._peg_._2228 or 1590_._339_._peg_._2753 or 1590_._339_._peg_._803)

6. Dipeptide transport via ABC system (ala-thr), EC 3.A.1.5.-
   H2O [cytosol] + ATP [cytosol] + ala-L-Thr-L [extracellular] => ADP [cytosol] + Phosphate [cytosol] + H+ [cytosol] + ala-L-Thr-L [cytosol]
   Genes: (1590_._339_._peg_._1307 or 1590_._339_._peg_._2224) or (1590_._339_._peg_._1305 or 1590_._339_._peg_._2226) or (1590_._339_._peg_._1306 or 1590_._339_._peg_._2225) or (1590_._339_._peg_._1303 or 1590_._339_._peg_._1680 or 1590_._339_._peg_._1701 or 1590_._339_._peg_._1766 or 1590_._339_._peg_._1857 or 1590_._339_._peg_._1858 or 1590_._339_._peg_._2228 or 1590_._339_._peg_._2753 or 1590_._339_._peg_._803)

7. Dipeptide transport via ABC system (ala-glu), EC 3.A.1.5.-
   H2O [cytosol] + ATP [cytosol] + ala-L-glu-L [extracellular] => ADP [cytosol] + Phosphate [cytosol] + H+ [cytosol] + ala-L-glu-L [cytosol]
   Genes: (1590_._339_._peg_._1307 or 1590_._339_._peg_._2224) or (1590_._339_._peg_._1305 or 1590_._339_._peg_._2226) or (1590_._339_._peg_._1306 or 1590_._339_._peg_._2225) or (1590_._339_._peg_._1303 or 1590_._339_._peg_._1680 or 1590_._339_._peg_._1701 or 1590_._339_._peg_._1766 or 1590_._339_._peg_._1857 or 1590_._339_._peg_._1858 or 1590_._339_._peg_._2228 or 1590_._339_._peg_._2753 or 1590_._339_._peg_._803)

8. salicin transport via PEP:Pyr PTS
   Phosphoenolpyruvate [cytosol] + Salicin [extracellular] <=> Pyruvate [cytosol] + Salicin-6P [cytosol]
   Genes: (1590_._339_._peg_._1542 or 1590_._339_._peg_._1546 or 1590_._339_._peg_._2183 or 1590_._339_._peg_._2842 or 1590_._339_._peg_._2860) and (1590_._339_._peg_._1542 or 1590_._339_._peg_._1546 or 1590_._339_._peg_._2183 or 1590_._339_._peg_._2842 or 1590_._339_._peg_._2860 or 1590_._339_._peg_._72) and (1590_._339_._peg_._1542 or 1590_._339_._peg_._1546 or 1590_._339_._peg_._2842 or 1590_._339_._peg_._2860) and 1590_._339_._peg_._1313

9. D-glucosamine transport via PEP:Pyr PTS
   Phosphoenolpyruvate [cytosol] + GLUM [extracellular] <=> Pyruvate [cytosol] + D-Glucosamine phosphate [cytosol]
   Genes: 1590_._339_._peg_._1313

10. D-fructose transport via PEP:Pyr PTS
   Phosphoenolpyruvate [cytosol] + D-Fructose [extracellular] <=> Pyruvate [cytosol] + D-fructose-1-phosphate [cytosol]
   Genes: 1590_._339_._peg_._1313 and 1590_._339_._peg_._2606 and 1590_._339_._peg_._2606 and 1590_._339_._peg_._2606

11. mannitol transport via PEP:Pyr PTS
   Phosphoenolpyruvate [cytosol] + D-Mannitol [extracellular] <=> Pyruvate [cytosol] + D-mannitol-1-phosphate [cytosol]
   Genes: 1590_._339_._peg_._1313 and 1590_._339_._peg_._670 and 1590_._339_._peg_._672 and 1590_._339_._peg_._672

12. maltose transport via PEP:Pyr PTS
   Phosphoenolpyruvate [cytosol] + Maltose [extracellular] <=> Pyruvate [cytosol] + maltose-6-phosphate [cytosol]
   Genes: 1590_._339_._peg_._1313

13. sucrose transport via PEP:Pyr PTS
   Phosphoenolpyruvate [cytosol] + Sucrose [extracellular] <=> Pyruvate [cytosol] + 6-Phosphosucrose [cytosol]
   Genes: (1590_._339_._peg_._1846 or 1590_._339_._peg_._2173) and (1590_._339_._peg_._1846 or 1590_._339_._peg_._2173) and 1590_._339_._peg_._1313

14. Galactitol transport via PEP:Pyr PTS
   Phosphoenolpyruvate [cytosol] + Dulcose [extracellular] <=> Pyruvate [cytosol] + Galactitol 1-phosphate [cytosol]
   Genes: (1590_._339_._peg_._1564 or 1590_._339_._peg_._1605) and 1590_._339_._peg_._1313 and 1590_._339_._peg_._1565

15. N-Acetyl-D-glucosamine transport via PEP:Pyr PTS
   Phosphoenolpyruvate [cytosol] + N-Acetyl-D-glucosamine [extracellular] <=> Pyruvate [cytosol] + N-Acetyl-D-glucosamine 6-phosphate [cytosol]
   Genes: (1590_._339_._peg_._2864 or 1590_._339_._peg_._3356) and (1590_._339_._peg_._2864 or 1590_._339_._peg_._3356) and 1590_._339_._peg_._1313

16. arbutin transport via PEP:Pyr PTS
   Phosphoenolpyruvate [cytosol] + Ursin [extracellular] <=> Pyruvate [cytosol] + Arbutin-6P [cytosol]
   Genes: (1590_._339_._peg_._1542 or 1590_._339_._peg_._1546 or 1590_._339_._peg_._2183 or 1590_._339_._peg_._2842 or 1590_._339_._peg_._2860) and (1590_._339_._peg_._1542 or 1590_._339_._peg_._1546 or 1590_._339_._peg_._2183 or 1590_._339_._peg_._2842 or 1590_._339_._peg_._2860 or 1590_._339_._peg_._72) and (1590_._339_._peg_._1542 or 1590_._339_._peg_._1546 or 1590_._339_._peg_._2842 or 1590_._339_._peg_._2860) and 1590_._339_._peg_._1313

17. D-sorbitol transport via PEP:Pyr PTS
   Phosphoenolpyruvate [cytosol] + Sorbitol [extracellular] <=> Pyruvate [cytosol] + Sorbitol 6-phosphate [cytosol]
   Genes: (1590_._339_._peg_._1622 or 1590_._339_._peg_._1653) and 1590_._339_._peg_._1313 and 1590_._339_._peg_._1651

18. D-mannose transport via PEP:Pyr PTS
   Phosphoenolpyruvate [cytosol] + D-Mannose [extracellular] <=> Pyruvate [cytosol] + D-mannose-6-phosphate [cytosol]
   Genes: (1590_._339_._peg_._1201 or 1590_._339_._peg_._1211 or 1590_._339_._peg_._959) or ((1590_._339_._peg_._1199 or 1590_._339_._peg_._957 or 1590_._339_._peg_._962 or 1590_._339_._peg_._963) and (1590_._339_._peg_._1199 or 1590_._339_._peg_._957 or 1590_._339_._peg_._962 or 1590_._339_._peg_._963) and (1590_._339_._peg_._1200 or 1590_._339_._peg_._958) and 1590_._339_._peg_._1313)

19. D-glucose transport via PEP:Pyr PTS
   D-Glucose [extracellular] + Phosphoenolpyruvate [cytosol] <=> Pyruvate [cytosol] + D-glucose-6-phosphate [cytosol]
   Genes: 1590_._339_._peg_._1313

20. trehalose transport via PEP:Pyr PTS
   Phosphoenolpyruvate [cytosol] + TRHL [extracellular] <=> Pyruvate [cytosol] + Trehalose 6-phosphate [cytosol]
   Genes: (1590_._339_._peg_._2197 or 1590_._339_._peg_._642 or 1590_._339_._peg_._643) and (1590_._339_._peg_._2197 or 1590_._339_._peg_._642 or 1590_._339_._peg_._643) and 1590_._339_._peg_._1313

21. cellobiose transport via PEP:Pyr PTS
   Phosphoenolpyruvate [cytosol] + CELB [extracellular] <=> Pyruvate [cytosol] + cellobiose 6-phoshate [cytosol]
   Genes: ((1590_._339_._peg_._1349 or 1590_._339_._peg_._71) and (1590_._339_._peg_._1537 or 1590_._339_._peg_._1995 or 1590_._339_._peg_._2101 or 1590_._339_._peg_._621 or 1590_._339_._peg_._659 or 1590_._339_._peg_._73 or 1590_._339_._peg_._734 or 1590_._339_._peg_._737 or 1590_._339_._peg_._892)) or (1590_._339_._peg_._1350 or 1590_._339_._peg_._1994 or 1590_._339_._peg_._72)

22. Cadmium-translocating P-type ATPase, EC 3.6.3.3, 3.6.3.46, 3.A.3.-.-
   H2O [cytosol] + ATP [cytosol] + Cd2+ [cytosol] => ADP [cytosol] + Phosphate [cytosol] + H+ [cytosol] + Cd2+ [extracellular]
   Genes: 1590_._339_._peg_._1129 or 1590_._339_._peg_._1158 or 1590_._339_._peg_._2033

23. ATP phosphohydrolase (glycerol-3-phosphate-importing), EC 3.6.3.20, 7.6.2.j
   H2O [cytosol] + ATP [cytosol] + Glycerol-3-phosphate [extracellular] => ADP [cytosol] + Phosphate [cytosol] + H+ [cytosol] + Glycerol-3-phosphate [cytosol]
   Genes: 1590_._339_._peg_._18 or 1590_._339_._peg_._17

24. H2Ot5
   H2O [cytosol] => H2O [extracellular]

25. Na+/glutamate symport
   L-Glutamate [extracellular] + Na+ [extracellular] <=> L-Glutamate [cytosol] + Na+ [cytosol]
   Genes: 1590_._339_._peg_._3236

26. L-arabinose transport via proton symport
   H+ [extracellular] + L-Arabinose [extracellular] <=> H+ [cytosol] + L-Arabinose [cytosol]
   Genes: 1590_._339_._peg_._1574

27. oligopeptide-transporting ATPase, EC 3.6.3.23, 3.A.1.5.-
   H2O [cytosol] + ATP [cytosol] + Cys-Gly [extracellular] => ADP [cytosol] + Phosphate [cytosol] + H+ [cytosol] + Cys-Gly [cytosol]
   Genes: (1590_._339_._peg_._1307 or 1590_._339_._peg_._2224) or (1590_._339_._peg_._1305 or 1590_._339_._peg_._2226) or (1590_._339_._peg_._1306 or 1590_._339_._peg_._2225) or (1590_._339_._peg_._1303 or 1590_._339_._peg_._1680 or 1590_._339_._peg_._1701 or 1590_._339_._peg_._1766 or 1590_._339_._peg_._1857 or 1590_._339_._peg_._1858 or 1590_._339_._peg_._2228 or 1590_._339_._peg_._2753 or 1590_._339_._peg_._803)

28. D-gluconate transport via proton symport, reversible
   H+ [extracellular] + GLCN [extracellular] <=> H+ [cytosol] + GLCN [cytosol]
   Genes: 1590_._339_._peg_._1292

29. Ammonia transport via diffusion
   NH3 [extracellular] <=> NH3 [cytosol]
   Genes: 1590_._339_._peg_._1089

30. iron (II) transport via ABC system
   H2O [cytosol] + ATP [cytosol] + Fe2+ [extracellular] => ADP [cytosol] + Phosphate [cytosol] + H+ [cytosol] + Fe2+ [cytosol]
   Genes: 1590_._339_._peg_._126

31. oligopeptide-transporting ATPase, EC 3.6.3.23, 3.A.1.5.-
   H2O [cytosol] + ATP [cytosol] + Gly-Met [extracellular] => ADP [cytosol] + Phosphate [cytosol] + H+ [cytosol] + Gly-Met [cytosol]
   Genes: (1590_._339_._peg_._1307 or 1590_._339_._peg_._2224) or (1590_._339_._peg_._1305 or 1590_._339_._peg_._2226) or (1590_._339_._peg_._1306 or 1590_._339_._peg_._2225) or (1590_._339_._peg_._1303 or 1590_._339_._peg_._1680 or 1590_._339_._peg_._1701 or 1590_._339_._peg_._1766 or 1590_._339_._peg_._1857 or 1590_._339_._peg_._1858 or 1590_._339_._peg_._2228 or 1590_._339_._peg_._2753 or 1590_._339_._peg_._803)

32. phosphate-transporting ATPase, EC 3.6.3.27, 3.A.1.7.-, 7.3.2.1
   H2O [cytosol] + ATP [cytosol] + Phosphate [extracellular] <=> ADP [cytosol] + 2 Phosphate [cytosol] + H+ [cytosol]
   Genes: (1590_._339_._peg_._2703 or 1590_._339_._peg_._2713) and (1590_._339_._peg_._2716 or 1590_._339_._peg_._2717) and 1590_._339_._peg_._2714 and 1590_._339_._peg_._2715

33. nonpolar-amino-acid-transporting ATPase, EC 3.6.3.22
   H2O [cytosol] + ATP [cytosol] + L-Methionine [extracellular] => ADP [cytosol] + Phosphate [cytosol] + L-Methionine [cytosol] + H+ [cytosol]
   Genes: (1590_._339_._peg_._1076 or 1590_._339_._peg_._1411 or 1590_._339_._peg_._2340 or 1590_._339_._peg_._378) and (1590_._339_._peg_._1078 or 1590_._339_._peg_._1410 or 1590_._339_._peg_._2341 or 1590_._339_._peg_._377)

34. cytochrome oxidase bo3 (ubiquinol-8: 2.5 protons)
   0.5 O2 [cytosol] + 2.5 H+ [cytosol] + Ubiquinol-8 [cytosol] => H2O [cytosol] + 2.5 H+ [extracellular] + Ubiquinone-8 [cytosol]
   Genes: 1590_._339_._peg_._868 and 1590_._339_._peg_._869

35. Choline ABC transport
   H2O [cytosol] + ATP [cytosol] + Choline sulfate [extracellular] => ADP [cytosol] + Phosphate [cytosol] + H+ [cytosol] + Choline sulfate [cytosol]
   Genes: 1590_._339_._peg_._256

36. zinc transport via ABC system, EC 3.A.1.15.-, 7.2.2.s
   H2O [cytosol] + ATP [cytosol] + Zn2+ [extracellular] => ADP [cytosol] + Phosphate [cytosol] + Zn2+ [cytosol] + H+ [cytosol]
   Genes: 1590_._339_._peg_._759

37. choline transport via ABC system
   H2O [cytosol] + ATP [cytosol] + Choline [extracellular] => ADP [cytosol] + Phosphate [cytosol] + H+ [cytosol] + Choline [cytosol]
   Genes: 1590_._339_._peg_._256

38. oligopeptide-transporting ATPase, EC 3.6.3.23, 3.A.1.5.-
   H2O [cytosol] + ATP [cytosol] + ala-L-asp-L [extracellular] => ADP [cytosol] + Phosphate [cytosol] + H+ [cytosol] + ala-L-asp-L [cytosol]
   Genes: (1590_._339_._peg_._1307 or 1590_._339_._peg_._2224) or (1590_._339_._peg_._1305 or 1590_._339_._peg_._2226) or (1590_._339_._peg_._1306 or 1590_._339_._peg_._2225) or (1590_._339_._peg_._1303 or 1590_._339_._peg_._1680 or 1590_._339_._peg_._1701 or 1590_._339_._peg_._1766 or 1590_._339_._peg_._1857 or 1590_._339_._peg_._1858 or 1590_._339_._peg_._2228 or 1590_._339_._peg_._2753 or 1590_._339_._peg_._803)

39. Gly-Phe ABC transporters, EC 3.A.1.5.-
   H2O [cytosol] + ATP [cytosol] + Gly-Phe [extracellular] => ADP [cytosol] + Phosphate [cytosol] + H+ [cytosol] + Gly-Phe [cytosol]
   Genes: (1590_._339_._peg_._1307 or 1590_._339_._peg_._2224) or (1590_._339_._peg_._1305 or 1590_._339_._peg_._2226) or (1590_._339_._peg_._1306 or 1590_._339_._peg_._2225) or (1590_._339_._peg_._1303 or 1590_._339_._peg_._1680 or 1590_._339_._peg_._1701 or 1590_._339_._peg_._1766 or 1590_._339_._peg_._1857 or 1590_._339_._peg_._1858 or 1590_._339_._peg_._2228 or 1590_._339_._peg_._2753 or 1590_._339_._peg_._803)

40. D-serine transport via proton symport, EC 2.A.3.1.-
   H+ [extracellular] + D-Serine [extracellular] <=> H+ [cytosol] + D-Serine [cytosol]
   Genes: 1590_._339_._peg_._1138 or 1590_._339_._peg_._2246 or 1590_._339_._peg_._435

41. SERt2, EC 2.A.42.-.-
   L-Serine [extracellular] + H+ [extracellular] <=> L-Serine [cytosol] + H+ [cytosol]
   Genes: (1590_._339_._peg_._1138 or 1590_._339_._peg_._2246 or 1590_._339_._peg_._435) or 1590_._339_._peg_._776

42. D-xylose transport in via proton symport
   H+ [extracellular] + Xylose [extracellular] <=> H+ [cytosol] + Xylose [cytosol]
   Genes: 1590_._339_._peg_._1574 or (1590_._339_._peg_._1067 or 1590_._339_._peg_._3095)

43. ferrichrome transport via ABC system
   H2O [cytosol] + ATP [cytosol] + Ferrichrome [extracellular] => ADP [cytosol] + Phosphate [cytosol] + H+ [cytosol] + Ferrichrome [cytosol]
   Genes: 1590_._339_._peg_._2075

44. D-methionine transport via ABC system, EC 7.4.2.j
   H2O [cytosol] + ATP [cytosol] + D-Methionine [extracellular] => ADP [cytosol] + Phosphate [cytosol] + H+ [cytosol] + D-Methionine [cytosol]
   Genes: (1590_._339_._peg_._1076 or 1590_._339_._peg_._1411 or 1590_._339_._peg_._2340 or 1590_._339_._peg_._378) and (1590_._339_._peg_._1078 or 1590_._339_._peg_._1410 or 1590_._339_._peg_._2341 or 1590_._339_._peg_._377)

45. Butyro-betaine ABC transport
   H2O [cytosol] + ATP [cytosol] + Butyro-betaine [extracellular] => ADP [cytosol] + Phosphate [cytosol] + H+ [cytosol] + Butyro-betaine [cytosol]
   Genes: 1590_._339_._peg_._1105 and 1590_._339_._peg_._1105 and 1590_._339_._peg_._1106

46. Gly-Cys ABC transporters, EC 3.A.1.5.-
   H2O [cytosol] + ATP [cytosol] + Gly-Cys [extracellular] => ADP [cytosol] + Phosphate [cytosol] + H+ [cytosol] + Gly-Cys [cytosol]
   Genes: (1590_._339_._peg_._1307 or 1590_._339_._peg_._2224) or (1590_._339_._peg_._1305 or 1590_._339_._peg_._2226) or (1590_._339_._peg_._1306 or 1590_._339_._peg_._2225) or (1590_._339_._peg_._1303 or 1590_._339_._peg_._1680 or 1590_._339_._peg_._1701 or 1590_._339_._peg_._1766 or 1590_._339_._peg_._1857 or 1590_._339_._peg_._1858 or 1590_._339_._peg_._2228 or 1590_._339_._peg_._2753 or 1590_._339_._peg_._803)

47. Xanthine ion-coupled transport, EC 2.A.40.-.-
   H+ [extracellular] + XAN [extracellular] <=> H+ [cytosol] + XAN [cytosol]
   Genes: 1590_._339_._peg_._2997

48. oligopeptide-transporting ATPase, EC 3.6.3.23, 3.A.1.5.-
   H2O [cytosol] + ATP [cytosol] + Gly-Gln [extracellular] => ADP [cytosol] + Phosphate [cytosol] + H+ [cytosol] + Gly-Gln [cytosol]
   Genes: (1590_._339_._peg_._1307 or 1590_._339_._peg_._2224) or (1590_._339_._peg_._1305 or 1590_._339_._peg_._2226) or (1590_._339_._peg_._1306 or 1590_._339_._peg_._2225) or (1590_._339_._peg_._1303 or 1590_._339_._peg_._1680 or 1590_._339_._peg_._1701 or 1590_._339_._peg_._1766 or 1590_._339_._peg_._1857 or 1590_._339_._peg_._1858 or 1590_._339_._peg_._2228 or 1590_._339_._peg_._2753 or 1590_._339_._peg_._803)

49. allantoin transport in via proton symport
   H+ [extracellular] + Allantoin [extracellular] <=> H+ [cytosol] + Allantoin [cytosol]
   Genes: 1590_._339_._peg_._1167

50. riboflavin transport in via proton symport
   H+ [extracellular] + Riboflavin [extracellular] <=> H+ [cytosol] + Riboflavin [cytosol]
   Genes: 1590_._339_._peg_._498

51. D-alanine transport via proton symport, EC 2.A.3.1.-
   H+ [extracellular] + D-Alanine [extracellular] <=> H+ [cytosol] + D-Alanine [cytosol]
   Genes: (1590_._339_._peg_._1138 or 1590_._339_._peg_._2246 or 1590_._339_._peg_._435) or (1590_._339_._peg_._1138 or 1590_._339_._peg_._2246 or 1590_._339_._peg_._435)

52. D-galactose transport in via proton symport
   H+ [extracellular] + Galactose [extracellular] <=> H+ [cytosol] + Galactose [cytosol]
   Genes: 1590_._339_._peg_._1574

53. cytosine transport in via proton symport
   H+ [extracellular] + Cytosine [extracellular] <=> H+ [cytosol] + Cytosine [cytosol]
   Genes: 1590_._339_._peg_._1167

54. Na+/malate symporter
   L-Malate [extracellular] + Na+ [extracellular] <=> L-Malate [cytosol] + Na+ [cytosol]
   Genes: 1590_._339_._peg_._1735 or 1590_._339_._peg_._842

55. a-ketoglutarate/malate translocator, extracellular
   2-Oxoglutarate [cytosol] + L-Malate [extracellular] <=> 2-Oxoglutarate [extracellular] + L-Malate [cytosol]
   Genes: 1590_._339_._peg_._831

56. Transport of a-ketoglutarate, extracellular, EC 2.A.1.6.-
   2-Oxoglutarate [extracellular] + H+ [extracellular] <=> 2-Oxoglutarate [cytosol] + H+ [cytosol]
   Genes: 1590_._339_._peg_._1735 or 1590_._339_._peg_._842

57. Maltose permease MAL31, EC 2.A.56.-.-
   H+ [extracellular] + L-Malate [extracellular] <=> H+ [cytosol] + L-Malate [cytosol]
   Genes: 1590_._339_._peg_._1735 or 1590_._339_._peg_._842

58. Thiamine transporter
   H+ [extracellular] + Thiamin [extracellular] <=> H+ [cytosol] + Thiamin [cytosol]
   Genes: 1590_._339_._peg_._1167

59. L-lactate reversible transport via proton symport
   H+ [extracellular] + L-Lactate [extracellular] <=> H+ [cytosol] + L-Lactate [cytosol]
   Genes: 1590_._339_._peg_._438

60. L-lysine reversible transport via proton symport
   L-Lysine [extracellular] + H+ [extracellular] <=> L-Lysine [cytosol] + H+ [cytosol]
   Genes: 1590_._339_._peg_._3120

61. Glycine betaine transport via ABC system, EC 3.A.1.12.-
   H2O [cytosol] + ATP [cytosol] + BET [extracellular] => ADP [cytosol] + Phosphate [cytosol] + H+ [cytosol] + BET [cytosol]
   Genes: (1590_._339_._peg_._1105 and 1590_._339_._peg_._1105 and 1590_._339_._peg_._1106) or 1590_._339_._peg_._1106

62. Gly-Try ABC transporters, EC 3.A.1.5.-
   H2O [cytosol] + ATP [cytosol] + Gly-Tyr [extracellular] => ADP [cytosol] + Phosphate [cytosol] + H+ [cytosol] + Gly-Tyr [cytosol]
   Genes: (1590_._339_._peg_._1307 or 1590_._339_._peg_._2224) or (1590_._339_._peg_._1305 or 1590_._339_._peg_._2226) or (1590_._339_._peg_._1306 or 1590_._339_._peg_._2225) or (1590_._339_._peg_._1303 or 1590_._339_._peg_._1680 or 1590_._339_._peg_._1701 or 1590_._339_._peg_._1766 or 1590_._339_._peg_._1857 or 1590_._339_._peg_._1858 or 1590_._339_._peg_._2228 or 1590_._339_._peg_._2753 or 1590_._339_._peg_._803)

63. ATP phosphohydrolase (ferric-ion-transporting), EC 3.6.3.30, 7.2.2.e
   H2O [cytosol] + ATP [cytosol] + fe3 [extracellular] => ADP [cytosol] + Phosphate [cytosol] + H+ [cytosol] + fe3 [cytosol]

64. Proton sodium antiport
   H+ [cytosol] + Na+ [extracellular] <=> H+ [extracellular] + Na+ [cytosol]
   Genes: (1590_._339_._peg_._3243 or 1590_._339_._peg_._704) or (1590_._339_._peg_._2781 or 1590_._339_._peg_._2857 or 1590_._339_._peg_._2918 or 1590_._339_._peg_._2969) or (1590_._339_._peg_._2781 or 1590_._339_._peg_._2857 or 1590_._339_._peg_._2918 or 1590_._339_._peg_._2969)

65. Nitrate reductase (Menaquinol-8)
   2 H+ [cytosol] + Nitrate [cytosol] + Menaquinol 8 [cytosol] <=> H2O [cytosol] + 2 H+ [extracellular] + Nitrite [cytosol] + Menaquinone 8 [cytosol]
   Genes: 1590_._339_._peg_._156 and 1590_._339_._peg_._157 and 1590_._339_._peg_._158 and 1590_._339_._peg_._159

66. manganese transport in via proton symport, EC 2.A.55.-.-
   Mn2+ [extracellular] + H+ [extracellular] => Mn2+ [cytosol] + H+ [cytosol]
   Genes: 1590_._339_._peg_._1226 or 1590_._339_._peg_._1240 or 1590_._339_._peg_._1880 or 1590_._339_._peg_._1980 or 1590_._339_._peg_._632

67. cobalt transport in/out via permease (no H+)
   Co2+ [cytosol] <=> Co2+ [extracellular]
   Genes: 1590_._339_._peg_._2695

68. Nitrate reductase (Ubiquinol-8), EC 1.7.99.4
   2 H+ [cytosol] + Nitrate [cytosol] + Ubiquinol-8 [cytosol] => H2O [cytosol] + 2 H+ [extracellular] + Nitrite [cytosol] + Ubiquinone-8 [cytosol]
   Genes: 1590_._339_._peg_._156 and 1590_._339_._peg_._157 and 1590_._339_._peg_._158 and 1590_._339_._peg_._159

69. arsenobetaine transport in via ABC system
   H2O [cytosol] + ATP [cytosol] + ARSENOBETAINE [extracellular] => ADP [cytosol] + Phosphate [cytosol] + H+ [cytosol] + ARSENOBETAINE [cytosol]
   Genes: 1590_._339_._peg_._1105 and 1590_._339_._peg_._1105 and 1590_._339_._peg_._1106

70. L-methionine S-oxide transport via ABC system
   H2O [cytosol] + ATP [cytosol] + L-Methionine S-oxide [extracellular] => ADP [cytosol] + Phosphate [cytosol] + H+ [cytosol] + L-Methionine S-oxide [cytosol]
   Genes: (1590_._339_._peg_._1076 or 1590_._339_._peg_._1411 or 1590_._339_._peg_._2340 or 1590_._339_._peg_._378) and (1590_._339_._peg_._1078 or 1590_._339_._peg_._1410 or 1590_._339_._peg_._2341 or 1590_._339_._peg_._377)

71. Mercury (Hg+2) ABC transporter
   H2O [cytosol] + ATP [cytosol] + Hg2+ [cytosol] => ADP [cytosol] + Phosphate [cytosol] + H+ [cytosol] + Hg2+ [extracellular]
   Genes: 1590_._339_._peg_._1129 or 1590_._339_._peg_._1158 or 1590_._339_._peg_._2033

72. oligopeptide-transporting ATPase, EC 3.6.3.23, 3.A.1.5.-
   H2O [cytosol] + ATP [cytosol] + Ala-Leu [extracellular] => ADP [cytosol] + Phosphate [cytosol] + H+ [cytosol] + Ala-Leu [cytosol]
   Genes: (1590_._339_._peg_._1307 or 1590_._339_._peg_._2224) or (1590_._339_._peg_._1305 or 1590_._339_._peg_._2226) or (1590_._339_._peg_._1306 or 1590_._339_._peg_._2225) or (1590_._339_._peg_._1303 or 1590_._339_._peg_._1680 or 1590_._339_._peg_._1701 or 1590_._339_._peg_._1766 or 1590_._339_._peg_._1857 or 1590_._339_._peg_._1858 or 1590_._339_._peg_._2228 or 1590_._339_._peg_._2753 or 1590_._339_._peg_._803)

73. oligopeptide-transporting ATPase, EC 3.6.3.23
   H2O [cytosol] + ATP [cytosol] + gly-asp-L [extracellular] => ADP [cytosol] + Phosphate [cytosol] + H+ [cytosol] + gly-asp-L [cytosol]
   Genes: (1590_._339_._peg_._1307 or 1590_._339_._peg_._2224) or (1590_._339_._peg_._1305 or 1590_._339_._peg_._2226) or (1590_._339_._peg_._1306 or 1590_._339_._peg_._2225) or (1590_._339_._peg_._1303 or 1590_._339_._peg_._1680 or 1590_._339_._peg_._1701 or 1590_._339_._peg_._1766 or 1590_._339_._peg_._1857 or 1590_._339_._peg_._1858 or 1590_._339_._peg_._2228 or 1590_._339_._peg_._2753 or 1590_._339_._peg_._803)

74. cytochrome oxidase bd (menaquinol-8: 2 protons)
   0.5 O2 [cytosol] + 2 H+ [cytosol] + Menaquinol 8 [cytosol] => H2O [cytosol] + 2 H+ [extracellular] + Menaquinone 8 [cytosol]
   Genes: 1590_._339_._peg_._868 or 1590_._339_._peg_._869

75. monosaccharide-transporting ATPase, EC 3.6.3.17
   H2O [cytosol] + ATP [cytosol] + D-Ribose [extracellular] => ADP [cytosol] + Phosphate [cytosol] + H+ [cytosol] + D-Ribose [cytosol]
   Genes: 1590_._339_._peg_._1657

76. Hypoxanthine ion-coupled transport
   H+ [extracellular] + HYXN [extracellular] <=> H+ [cytosol] + HYXN [cytosol]
   Genes: 1590_._339_._peg_._2811 or 1590_._339_._peg_._2999

77. Crotono-betaine ABC transport
   H2O [cytosol] + ATP [cytosol] + crotonobetaine [extracellular] => ADP [cytosol] + Phosphate [cytosol] + H+ [cytosol] + crotonobetaine [cytosol]
   Genes: 1590_._339_._peg_._1105 and 1590_._339_._peg_._1105 and 1590_._339_._peg_._1106

78. Dipeptide transport via ABC system (gly-pro-L), EC 3.A.1.5.-
   H2O [cytosol] + ATP [cytosol] + gly-pro-L [extracellular] => ADP [cytosol] + Phosphate [cytosol] + H+ [cytosol] + gly-pro-L [cytosol]
   Genes: (1590_._339_._peg_._1307 or 1590_._339_._peg_._2224) or (1590_._339_._peg_._1305 or 1590_._339_._peg_._2226) or (1590_._339_._peg_._1306 or 1590_._339_._peg_._2225) or (1590_._339_._peg_._1303 or 1590_._339_._peg_._1680 or 1590_._339_._peg_._1701 or 1590_._339_._peg_._1766 or 1590_._339_._peg_._1857 or 1590_._339_._peg_._1858 or 1590_._339_._peg_._2228 or 1590_._339_._peg_._2753 or 1590_._339_._peg_._803)

79. Gly-Leu ABC transporters, EC 3.A.1.5.-
   H2O [cytosol] + ATP [cytosol] + Gly-Leu [extracellular] => ADP [cytosol] + Phosphate [cytosol] + H+ [cytosol] + Gly-Leu [cytosol]
   Genes: (1590_._339_._peg_._1307 or 1590_._339_._peg_._2224) or (1590_._339_._peg_._1305 or 1590_._339_._peg_._2226) or (1590_._339_._peg_._1306 or 1590_._339_._peg_._2225) or (1590_._339_._peg_._1303 or 1590_._339_._peg_._1680 or 1590_._339_._peg_._1701 or 1590_._339_._peg_._1766 or 1590_._339_._peg_._1857 or 1590_._339_._peg_._1858 or 1590_._339_._peg_._2228 or 1590_._339_._peg_._2753 or 1590_._339_._peg_._803)

80. Biotin ABC transporter
   H2O [cytosol] + ATP [cytosol] + BIOT [extracellular] => ADP [cytosol] + Phosphate [cytosol] + H+ [cytosol] + BIOT [cytosol]
   Genes: 1590_._339_._peg_._1072

81. ABC-type manganese permease complex, EC 3.6.3.35, 3.A.1.15.-, 7.2.2.c
   H2O [cytosol] + ATP [cytosol] + Mn2+ [extracellular] => ADP [cytosol] + Phosphate [cytosol] + Mn2+ [cytosol] + H+ [cytosol]
   Genes: 1590_._339_._peg_._837 and 1590_._339_._peg_._838 and 1590_._339_._peg_._839

82. O2 transport via diffusion
   O2 [extracellular] <=> O2 [cytosol]

83. Dipeptide transport via ABC system (gly-glu)
   H2O [cytosol] + ATP [cytosol] + gly-glu-L [extracellular] => ADP [cytosol] + Phosphate [cytosol] + H+ [cytosol] + gly-glu-L [cytosol]
   Genes: (1590_._339_._peg_._1307 or 1590_._339_._peg_._2224) or (1590_._339_._peg_._1305 or 1590_._339_._peg_._2226) or (1590_._339_._peg_._1306 or 1590_._339_._peg_._2225) or (1590_._339_._peg_._1303 or 1590_._339_._peg_._1680 or 1590_._339_._peg_._1701 or 1590_._339_._peg_._1766 or 1590_._339_._peg_._1857 or 1590_._339_._peg_._1858 or 1590_._339_._peg_._2228 or 1590_._339_._peg_._2753 or 1590_._339_._peg_._803)

84. oligopeptide-transporting ATPase, EC 3.6.3.23, 3.A.1.5.-
   H2O [cytosol] + ATP [cytosol] + Ala-Gln [extracellular] => ADP [cytosol] + Phosphate [cytosol] + H+ [cytosol] + Ala-Gln [cytosol]
   Genes: (1590_._339_._peg_._1307 or 1590_._339_._peg_._2224) or (1590_._339_._peg_._1305 or 1590_._339_._peg_._2226) or (1590_._339_._peg_._1306 or 1590_._339_._peg_._2225) or (1590_._339_._peg_._1303 or 1590_._339_._peg_._1680 or 1590_._339_._peg_._1701 or 1590_._339_._peg_._1766 or 1590_._339_._peg_._1857 or 1590_._339_._peg_._1858 or 1590_._339_._peg_._2228 or 1590_._339_._peg_._2753 or 1590_._339_._peg_._803)

85. Uracil permease, EC 2.A.40.-.-
   H+ [extracellular] + Uracil [extracellular] <=> H+ [cytosol] + Uracil [cytosol]
   Genes: 1590_._339_._peg_._1167 or 1590_._339_._peg_._2358

86. ATP phosphohydrolase (polar-amino-acid-importing), EC 3.6.3.21, 7.4.2.1
   H2O [cytosol] + ATP [cytosol] + L-Glutamine [extracellular] => ADP [cytosol] + Phosphate [cytosol] + L-Glutamine [cytosol] + H+ [cytosol]
   Genes: 1590_._339_._peg_._2836

87. Dipeptide transport via ABC system (met-ala), EC 3.A.1.5.-
   H2O [cytosol] + ATP [cytosol] + met-L-ala-L [extracellular] => ADP [cytosol] + Phosphate [cytosol] + H+ [cytosol] + met-L-ala-L [cytosol]
   Genes: (1590_._339_._peg_._1307 or 1590_._339_._peg_._2224) or (1590_._339_._peg_._1305 or 1590_._339_._peg_._2226) or (1590_._339_._peg_._1306 or 1590_._339_._peg_._2225) or (1590_._339_._peg_._1303 or 1590_._339_._peg_._1680 or 1590_._339_._peg_._1701 or 1590_._339_._peg_._1766 or 1590_._339_._peg_._1857 or 1590_._339_._peg_._1858 or 1590_._339_._peg_._2228 or 1590_._339_._peg_._2753 or 1590_._339_._peg_._803)

88. Dipeptide transport via ABC system (gly-asn), EC 3.A.1.5.-
   H2O [cytosol] + ATP [cytosol] + gly-asn-L [extracellular] => ADP [cytosol] + Phosphate [cytosol] + H+ [cytosol] + gly-asn-L [cytosol]
   Genes: (1590_._339_._peg_._1307 or 1590_._339_._peg_._2224) or (1590_._339_._peg_._1305 or 1590_._339_._peg_._2226) or (1590_._339_._peg_._1306 or 1590_._339_._peg_._2225) or (1590_._339_._peg_._1303 or 1590_._339_._peg_._1680 or 1590_._339_._peg_._1701 or 1590_._339_._peg_._1766 or 1590_._339_._peg_._1857 or 1590_._339_._peg_._1858 or 1590_._339_._peg_._2228 or 1590_._339_._peg_._2753 or 1590_._339_._peg_._803)

89. Potassium uptake, EC 1.A.1.-.-
   K+ [extracellular] <=> K+ [cytosol]
   Genes: 1590_._339_._peg_._2266

90. oligopeptide-transporting ATPase, EC 3.6.3.23, 3.A.1.5.-
   H2O [cytosol] + ATP [cytosol] + Ala-His [extracellular] => ADP [cytosol] + Phosphate [cytosol] + H+ [cytosol] + Ala-His [cytosol]
   Genes: (1590_._339_._peg_._1307 or 1590_._339_._peg_._2224) or (1590_._339_._peg_._1305 or 1590_._339_._peg_._2226) or (1590_._339_._peg_._1306 or 1590_._339_._peg_._2225) or (1590_._339_._peg_._1303 or 1590_._339_._peg_._1680 or 1590_._339_._peg_._1701 or 1590_._339_._peg_._1766 or 1590_._339_._peg_._1857 or 1590_._339_._peg_._1858 or 1590_._339_._peg_._2228 or 1590_._339_._peg_._2753 or 1590_._339_._peg_._803)

91. thiamine transport via ABC system, EC 7.6.2.p
   H2O [cytosol] + ATP [cytosol] + Thiamin [extracellular] => ADP [cytosol] + Phosphate [cytosol] + H+ [cytosol] + Thiamin [cytosol]
   Genes: 1590_._339_._peg_._683 and 1590_._339_._peg_._684

92. Myo-inositol transporter 1
   H+ [extracellular] + L-Inositol [extracellular] <=> H+ [cytosol] + L-Inositol [cytosol]
   Genes: 1590_._339_._peg_._1613

93. CO2 transporter via diffusion
   CO2 [extracellular] <=> CO2 [cytosol]

94. Menaquinone transport
   Menaquinone 7 [extracellular] => Menaquinone 7 [cytosol]

95. chlorideion transport out via diffusion
   Cl- [extracellular] => Cl- [cytosol]

96. NADH dehydrogenase (demethylmenaquinone-8 & 2.8 protons), EC 1.6.5.3
   NAD [cytosol] + 2.8 H+ [extracellular] + 2-Demethylmenaquinol 8 [cytosol] => NADH [cytosol] + 3.8 H+ [cytosol] + 2-Demethylmenaquinone 8 [cytosol]

97. spermidine transport via ABC system, EC 3.6.3.31
   H2O [cytosol] + ATP [cytosol] + Spermidine [extracellular] => ADP [cytosol] + Phosphate [cytosol] + H+ [cytosol] + Spermidine [cytosol]

98. Heme transport via ABC system
   H2O [cytosol] + ATP [cytosol] + Heme [extracellular] => ADP [cytosol] + Phosphate [cytosol] + Heme [cytosol] + H+ [cytosol]

99. Octadecanoate transport via proton symport
   H+ [extracellular] + ocdca [extracellular] => H+ [cytosol] + ocdca [cytosol]

100. folate transport via proton simport
   H+ [extracellular] + Folate [extracellular] => H+ [cytosol] + Folate [cytosol]

101. calcium transport in/out via proton antiporter, EC 2.A.19.-.-
   Ca2+ [extracellular] + H+ [cytosol] => Ca2+ [cytosol] + H+ [extracellular]

102. L-valine transport in via proton symport
   H+ [extracellular] + L-Valine [extracellular] => H+ [cytosol] + L-Valine [cytosol]

103. ATP-dependent permease AUS1
   Lanosterol [extracellular] => Lanosterol [cytosol]

104. NMN permease
   Nicotinamide ribonucleotide [extracellular] => Nicotinamide ribonucleotide [cytosol]

105. Pantothenate sodium symporter
   PAN [extracellular] + Na+ [extracellular] => PAN [cytosol] + Na+ [cytosol]

106. Branched chain amino acid:H+ symporter (Isoleucine)
   H+ [extracellular] + L-Isoleucine [extracellular] => H+ [cytosol] + L-Isoleucine [cytosol]

107. sulfate transport in via proton symport, EC 2.A.53.-.-
   Sulfate [extracellular] + H+ [extracellular] => Sulfate [cytosol] + H+ [cytosol]

108. Copper transport via ABC system
   H2O [cytosol] + ATP [cytosol] + Cu2+ [extracellular] => ADP [cytosol] + Phosphate [cytosol] + Cu2+ [cytosol] + H+ [cytosol]
   Genes: 1590_._339_._peg_._1129 or 1590_._339_._peg_._1158 or 1590_._339_._peg_._2033

109. Copper-transporting ATPase, EC 3.6.3.-, 3.6.3.4, 3.A.3.-.-
   H2O [cytosol] + ATP [cytosol] + Cu2+ [cytosol] => ADP [cytosol] + Phosphate [cytosol] + Cu2+ [extracellular] + H+ [cytosol]
   Genes: 1590_._339_._peg_._1129 or 1590_._339_._peg_._1158 or 1590_._339_._peg_._2033

110. Mg2+-importing ATPase, EC 3.6.3.2, 7.2.2.m
   H2O [cytosol] + ATP [cytosol] + Mg [extracellular] => ADP [cytosol] + Phosphate [cytosol] + H+ [cytosol] + Mg [cytosol]

111. magnesium transport in/out via permease (no H+), EC 1.A.35.-.-
   Mg [cytosol] <=> Mg [extracellular]
   Genes: 1590_._339_._peg_._2695

Subsystem: Transport